Glycerophospholipid metabolism - Escherichia coli ATCC 8739
KEGG pathway ecl00564
Organism: Escherichia coli ATCC 8739 (Prokaryotes > Bacteria > Enterobacteria > Escherichia)
Projected from a reference pathway through KEGG orthologs, so not all of it need apply to this organism.
Class: Metabolism > Lipid metabolism

Phosphatidylethanolamine (PE) biosynthesis, PA => PS => PE (module M00093, complete in this genome):
1) Phosphatidate => CDP-diacylglycerol. CTP + Phosphatidate <=> Diphosphate + CDP-diacylglycerol (R01799, EC 2.7.7.41). Catalysed by phosphatidate cytidylyltransferase: EcolC_2249, EcolC_3485.
2) CDP-diacylglycerol => Phosphatidylserine. CDP-diacylglycerol + L-Serine <=> CMP + Phosphatidylserine (R01800, EC 2.7.8.8). Catalysed by CDP-diacylglycerol---serine O-phosphatidyltransferase: EcolC_1092.
3) Phosphatidylserine => Phosphatidylethanolamine. Phosphatidylserine <=> Phosphatidylethanolamine + CO2 (R02055, EC 4.1.1.65). Catalysed by phosphatidylserine decarboxylase: EcolC_3850.

Further reactions:
Choline phosphate => CDP-choline. CTP + Choline phosphate <=> Diphosphate + CDP-choline (R01890, EC 2.7.7.15). Catalysed by choline-phosphate cytidylyltransferase: EcolC_3377.
1,2-Diacyl-sn-glycerol => Phosphatidate. ATP + 1,2-Diacyl-sn-glycerol <=> ADP + Phosphatidate (R02240, EC 2.7.1.107). Catalysed by diacylglycerol kinase (ATP): EcolC_3986.
Phosphatidylcholine => 1-Acyl-sn-glycero-3-phosphocholine. Phosphatidylcholine + H2O <=> 1-Acyl-sn-glycero-3-phosphocholine + Fatty acid (R01315, EC 3.1.1.4). Catalysed by phospholipase A1/A2: EcolC_4187.
Phosphatidylcholine => 2-Acyl-sn-glycero-3-phosphocholine. Phosphatidylcholine + H2O <=> 2-Acyl-sn-glycero-3-phosphocholine + Fatty acid (R01316, EC 3.1.1.32). Catalysed by phospholipase A1/A2: EcolC_4187.
sn-Glycero-3-phosphocholine => sn-Glycerol 3-phosphate + Choline. sn-Glycero-3-phosphocholine + H2O <=> Choline + sn-Glycerol 3-phosphate (R01030, EC 3.1.4.46). Catalysed by glycerophosphoryl diester phosphodiesterase: EcolC_0267, EcolC_1412.
sn-Glycerol 3-phosphate <=> Glycerone phosphate. sn-Glycerol 3-phosphate + NAD+ <=> Glycerone phosphate + NADH + H+ (R00842, EC 1.1.1.94). Catalysed by glycerol-3-phosphate dehydrogenase (NAD(P)+): EcolC_0100.
1-Acyl-sn-glycerol 3-phosphate => Phosphatidate. Phosphatidate + CoA <=> 1-Acyl-sn-glycerol 3-phosphate + Acyl-CoA (R02241, EC 2.3.1.51). Catalysed by 1-acyl-sn-glycerol-3-phosphate acyltransferase: EcolC_0679.
sn-Glycerol 3-phosphate <=> Glycerone phosphate. sn-Glycerol 3-phosphate + NADP+ <=> Glycerone phosphate + NADPH + H+ (R00844, EC 1.1.1.94). Catalysed by glycerol-3-phosphate dehydrogenase (NAD(P)+): EcolC_0100.
sn-Glycerol 3-phosphate <=> Glycerone phosphate. sn-Glycerol 3-phosphate + FAD <=> Glycerone phosphate + FADH2 (R00848, EC 1.1.5.3). Catalysed by glycerol-3-phosphate dehydrogenase: EcolC_0288, EcolC_1410; glycerol-3-phosphate dehydrogenase subunit B: EcolC_1409; glycerol-3-phosphate dehydrogenase subunit C: EcolC_1408.
sn-Glycerol 3-phosphate => 1-Acyl-sn-glycerol 3-phosphate. sn-Glycerol 3-phosphate + Acyl-CoA <=> 1-Acyl-sn-glycerol 3-phosphate + CoA (R00851, EC 2.3.1.15). Catalysed by glycerol-3-phosphate O-acyltransferase: EcolC_3987.
sn-Glycerol 3-phosphate => 1-Acyl-sn-glycerol 3-phosphate. Acyl phosphate + sn-Glycerol 3-phosphate <=> 1-Acyl-sn-glycerol 3-phosphate + Orthophosphate (R12241, EC 2.3.1.275). Catalysed by acyl phosphate:glycerol-3-phosphate acyltransferase: EcolC_0640.
Phosphatidylserine => 2-Acyl-sn-glycero-3-phosphoserine. Phosphatidylserine + H2O <=> 2-Acyl-sn-glycero-3-phosphoserine + Fatty acid (R04034, EC 3.1.1.32). Catalysed by phospholipase A1/A2: EcolC_4187.
Ethanolamine <=> Acetaldehyde. Ethanolamine <=> Acetaldehyde + Ammonia (R00749, EC 4.3.1.7). Catalysed by ethanolamine ammonia-lyase large subunit: EcolC_1238; ethanolamine ammonia-lyase small subunit: EcolC_1239; ethanolamine utilization protein EutA: EcolC_1226.
Phosphatidylethanolamine => 1-Acyl-sn-glycero-3-phosphoethanolamine. Phosphatidylethanolamine + H2O <=> 1-Acyl-sn-glycero-3-phosphoethanolamine + Fatty acid (R02053, EC 3.1.1.4). Catalysed by phospholipase A1/A2: EcolC_4187.
sn-Glycero-3-phosphoethanolamine => Ethanolamine + sn-Glycerol 3-phosphate. sn-Glycero-3-phosphoethanolamine + H2O <=> Ethanolamine + sn-Glycerol 3-phosphate (R01470, EC 3.1.4.46). Catalysed by glycerophosphoryl diester phosphodiesterase: EcolC_0267, EcolC_1412.
Phosphatidylethanolamine => 2-Acyl-sn-glycero-3-phosphoethanolamine. Phosphatidylethanolamine + H2O <=> 2-Acyl-sn-glycero-3-phosphoethanolamine + Fatty acid (R02054, EC 3.1.1.32). Catalysed by phospholipase A1/A2: EcolC_4187.
2-Acyl-sn-glycero-3-phosphoethanolamine => Phosphatidylethanolamine. Acyl-[acyl-carrier protein] + 2-Acyl-sn-glycero-3-phosphoethanolamine <=> Acyl-carrier protein + Phosphatidylethanolamine (R04864, EC 2.3.1.40). Catalysed by acyl-[acyl-carrier-protein]-phospholipid O-acyltransferase / long-chain-fatty-acid--[acyl-carrier-protein] ligase: EcolC_0879.
CDP-diacylglycerol => Phosphatidate. CDP-diacylglycerol + H2O <=> CMP + Phosphatidate (R01797, EC 3.6.1.26). Catalysed by CDP-diacylglycerol pyrophosphatase: EcolC_4100.
CDP-diacylglycerol => Phosphatidylglycerophosphate. CDP-diacylglycerol + sn-Glycerol 3-phosphate <=> CMP + Phosphatidylglycerophosphate (R01801, EC 2.7.8.5). Catalysed by CDP-diacylglycerol---glycerol-3-phosphate 3-phosphatidyltransferase: EcolC_1727.
Phosphatidylglycerophosphate => Phosphatidylglycerol. Phosphatidylglycerophosphate + H2O <=> Phosphatidylglycerol + Orthophosphate (R02029, EC 3.1.3.27). Catalysed by phosphatidylglycerophosphatase A: EcolC_3215; phosphatidylglycerophosphatase B: EcolC_2348; phosphatidylglycerophosphatase C: EcolC_1117.
Phosphatidylglycerol => Cardiolipin. 2 Phosphatidylglycerol <=> Cardiolipin + Glycerol (R07390, EC 2.7.8.-). Catalysed by cardiolipin synthase A/B: EcolC_2379, EcolC_2854.
Phosphatidylglycerol => Cardiolipin. Phosphatidylglycerol + Phosphatidylethanolamine <=> Cardiolipin + Ethanolamine (R11062, EC 2.7.8.-). Catalysed by cardiolipin synthase C: EcolC_2553.

Other genes on the map:
EcolC_4183: Lysophospholipase [K01048; EC 3.1.1.5]

Modules complete in this genome:
Phosphatidylethanolamine (PE) biosynthesis, PA => PS => PE (M00093)
